One subsystem of KBase model GCF_000023885.1, a genome-scale metabolic model of Slackia heliotrinireducens DSM 20476: 8 reactions and 8 genes.
The model file names no subsystems; reactions are grouped by the subsystem or pathway that their identifiers have in BiGG, VMH, KEGG or MetaCyc, so a group may be only a fragment of its pathway.

reaction | equation | compartment | EC | gene rule | PMID
5-methyltetrahydrofolate:NADP+ oxidoreductase | NADP + 5-Methyltetrahydrofolate ⇌ NADPH + H+ + 5-10-Methylenetetrahydrofolate | cytosol | 1.5.1.20 | SHEL_RS11540 | -
5,10-methylenetetrahydrofolate:NADP+ oxidoreductase | NADP + 5-10-Methylenetetrahydrofolate ⇌ NADPH + 5-10-Methenyltetrahydrofolate | cytosol | 1.5.1.5 | SHEL_RS12235 and SHEL_RS10255 | -
5,10-Methenyltetrahydrofolate 5-hydrolase(decyclizing) | H2O + 5-10-Methenyltetrahydrofolate ⇌ H+ + 10-Formyltetrahydrofolate | cytosol | 3.5.4.9 | (SHEL_RS12245 and SHEL_RS10285) or (SHEL_RS12235 and SHEL_RS10255) | -
Formate:tetrahydrofolate ligase (ADP-forming) | ATP + Formate + Tetrahydrofolate ⇌ ADP + Phosphate + 10-Formyltetrahydrofolate | cytosol | 6.3.4.3 | SHEL_RS12245 and SHEL_RS10285 | -
5-Formiminotetrahydrofolate ammonia-lyase (cyclizing) | NH3 + 5-10-Methenyltetrahydrofolate → 2 H+ + 5-Formiminotetrahydrofolate | cytosol | 4.3.1.4 | SHEL_RS10260 and SHEL_RS12240 | -
5-methyltetrahydrofolate:NAD+ oxidoreductase | NAD + 5-Methyltetrahydrofolate ⇌ NADH + H+ + 5-10-Methylenetetrahydrofolate | cytosol | 1.5.1.20 | SHEL_RS11540 | -
5-Formyltetrahydrofolate cyclo-ligase (ADP-forming) | ATP + 5-Formyltetrahydrofolate → ADP + Phosphate + 5-10-Methenyltetrahydrofolate | cytosol | 6.3.3.2 | SHEL_RS11845 | -
5,6,7,8-Tetrahydrofolate:NADP+ oxidoreductase | NADPH + H+ + Dihydrofolate → NADP + Tetrahydrofolate | cytosol | 1.5.1.3 | - | -

Genes: SHEL_RS11540, SHEL_RS12235, SHEL_RS10255, SHEL_RS12245, SHEL_RS10285, SHEL_RS10260, SHEL_RS12240, SHEL_RS11845

Subsystem: One carbon pool by folate